Alanine and Aspartate Metabolism in an organism or community that the file does not name
Subsystem of NP_bin_45_pep (JianfengLiu1/Biohydrogen_GEMs_iMeta), a genome-scale metabolic model of an organism or community that the file does not name. It holds 5 reactions and 6 genes.
The model file names no subsystems; reactions are grouped by the subsystem or pathway that their identifiers have in BiGG, VMH, KEGG or MetaCyc, so a group may be only a fragment of its pathway.

- L-Alanine ⇌ D-Alanine in the cytosol. Alanine racemase (EC 5.1.1.1), encoded by NP_bin_45_GM001056 or NP_bin_45_GM001469.
- 2-Oxoglutarate + L-Alanine ⇌ L-Glutamate + Pyruvate in the cytosol. L-alanine transaminase (EC 2.6.1.2), encoded by NP_bin_45_GM000586 or NP_bin_45_GM001522.
- 2-Oxoglutarate + L-Aspartate ⇌ L-Glutamate + Oxaloacetate in the cytosol. Aspartate transaminase (EC 2.6.1.1), encoded by NP_bin_45_GM001522 or NP_bin_45_GM001555.
- L-Asparagine + H2O → L-Aspartate + Ammonium in the cytosol. L-asparaginase (EC 3.5.1.1, 3.5.1.38, 3.5.5.4), encoded by NP_bin_45_GM001092.
- L-Aspartate + ATP + L-Glutamine + H2O → AMP + L-Asparagine + L-Glutamate + H+ + Diphosphate in the cytosol. Asparagine synthase (glutamine-hydrolysing) (EC 6.3.5.4), encoded by NP_bin_45_GM001092.